Biotin metabolism in Homo sapiens
Subsystem of blankName (saracardoso/Metabolic_Models), a genome-scale metabolic model of Homo sapiens. It holds 14 reactions and 4 genes.

1. MAR07662, EC 3.5.1.12
   biocytin + H2O -> biotin + lysine  (nucleus)
   Genes: BTD Closed in the default model.

2. MAR07663, EC 3.5.1.12
   biocytin + H2O -> biotin + lysine  (extracellular)
   Genes: BTD Closed in the default model.

3. MAR07661, EC 3.5.1.12
   biocytin + H2O -> biotin + lysine  (cytosol)
   Genes: BTD

4. MAR07668, EC 6.3.4.9, 6.3.4.10, 6.3.4.11, 6.3.4.15
   ATP + biotin + H+ -> biotinyl-5-AMP + PPi  (cytosol)
   Genes: HLCS

5. MAR07670, EC 6.3.4.9, 6.3.4.10, 6.3.4.11, 6.3.4.15
   apoC-lys + biotinyl-5-AMP -> AMP + apoC-lys_btn + H+  (cytosol)
   Genes: HLCS

6. MAR07671, EC 3.4.-.-
   apoC-lys_btn + H2O -> MAM00185c + biocytin  (cytosol)

7. MAR07669
   MAM00185c + lysine -> apoC-lys + H+ + H2O  (cytosol)

8. MAR07672, EC 6.3.4.14
   apoC-lys_btn + ATP + HCO3- -> ADP + carboxybiotin-carboxyl-carrier + H+ + Pi  (cytosol)
   Genes: ACACB or ACACA

9. MAR07673, EC 6.4.1.2
   acetyl-CoA + carboxybiotin-carboxyl-carrier -> apoC-lys_btn + malonyl-CoA  (cytosol)
   Genes: ACACB or ACACA

10. Apocarboxylase Formation, Mitochondrial (MAR00073)
   lysine + MAM00185m -> H+ + H2O + apoC-lys  (mitochondria)

11. Holocarboxylase Synthestase (Biotin Protein Ligase), Mitochondrial (MAR00092), EC 3.5.1.12
   apoC-lys + biotinyl-5-AMP -> AMP + H+ + apoC-lys_btn  (mitochondria)
   Genes: HLCS

12. Proteolysis of ApoC-Lys-Biotin, Mitochondrial (MAR00074)
   H2O + apoC-lys_btn -> MAM00185m + biocytin  (mitochondria)

13. Biotinidase (Biotin), Mitochondrial (MAR00091), EC 3.5.1.12
   H2O + biocytin -> lysine + biotin  (mitochondria)
   Genes: BTD
   Evidence: PMID 12459313, 15059618

14. Biotin-[Acetyl Coenzyme A-Carboxylase] Ligase, Mitochondrial (MAR00086), EC 6.3.4.15
   ATP + H+ + biotin -> PPi + biotinyl-5-AMP  (mitochondria)
   Genes: HLCS
   Evidence: PMID 12459313, 7842009

Genes: BTD, HLCS, ACACB, ACACA